Cardiolipin Biosynthesis CL(18:1(9Z)/18:1(9Z)/22:6(4Z,7Z,10Z,13Z,16Z,19Z)/16:1(9Z)) (SMP0070984, PW072000)

Organism: Mus musculus
Category: Metabolic
Propagated by homology from PW029965

Reactions:
1. NADH + Dihydroxyacetone phosphate + Hydrogen Ion => NAD + Glycerol 3-phosphate; enzyme: Glycerol-3-phosphate dehydrogenase [NAD(+)], cytoplasmic (Gpd1)
2. Oleoyl-CoA + Glycerol 3-phosphate => Coenzyme A + LPA(18:1(9Z)/0:0); enzyme: Glycerol-3-phosphate acyltransferase 1, mitochondrial (Gpam)
3. LPA(18:1(9Z)/0:0) + Oleoyl-CoA => Coenzyme A + PA(18:1(9Z)/18:1(9Z)); enzyme: 1-acyl-sn-glycerol-3-phosphate acyltransferase epsilon (Agpat5)
4. Transport: PA(18:1(9Z)/18:1(9Z)) [Mitochondrial Outer Membrane] => PA(18:1(9Z)/18:1(9Z)) [Mitochondrial Inner Membrane]
5. Cytidine triphosphate + PA(18:1(9Z)/18:1(9Z)) => CDP-DG(18:1(9Z)/18:1(9Z)) + Pyrophosphate; enzyme: Phosphatidate cytidylyltransferase 2 (Cds2); EC 2.7.7.41
6. CDP-DG(18:1(9Z)/18:1(9Z)) + Glycerol 3-phosphate => Cytidine monophosphate + PGP(18:1(9Z)/18:1(9Z)); enzyme: CDP-diacylglycerol--glycerol-3-phosphate 3-phosphatidyltransferase, mitochondrial (Pgs1); EC 2.7.8.5
7. Water + PGP(18:1(9Z)/18:1(9Z)) => PG(18:1(9Z)/18:1(9Z)) + Phosphate; enzyme: Phosphatidylglycerophosphatase and protein-tyrosine phosphatase 1 (Ptpmt1)
8. PG(18:1(9Z)/18:1(9Z)) + CDP-DG(22:6(4Z,7Z,10Z,13Z,16Z,19Z)/16:1(9Z)) => Cytidine monophosphate + CL(18:1(9Z)/18:1(9Z)/22:6(4Z,7Z,10Z,13Z,16Z,19Z)/16:1(9Z)); enzyme: Cardiolipin synthase (CMP-forming) (Crls1)

Linked pathways:
Glycolysis via Dihydroxyacetone phosphate

Proteins:
Glycerol-3-phosphate acyltransferase 1, mitochondrial (Gpam, Q61586); Phosphatidylglycerophosphatase and protein-tyrosine phosphatase 1 (Ptpmt1, Q66GT5); CDP-diacylglycerol--glycerol-3-phosphate 3-phosphatidyltransferase, mitochondrial (Pgs1, Q8BHF7); Phosphatidate cytidylyltransferase 2 (Cds2, Q99L43); 1-acyl-sn-glycerol-3-phosphate acyltransferase epsilon (Agpat5, Q9D1E8); Cardiolipin synthase (CMP-forming) (Crls1, Q80ZM8); Glycerol-3-phosphate dehydrogenase [NAD(+)], cytoplasmic (Gpd1, P13707)

Metabolites:
CDP-DG(18:1(9Z)/18:1(9Z)); CDP-DG(22:6(4Z,7Z,10Z,13Z,16Z,19Z)/16:1(9Z)); CL(18:1(9Z)/18:1(9Z)/22:6(4Z,7Z,10Z,13Z,16Z,19Z)/16:1(9Z)); Coenzyme A; Cytidine monophosphate; Cytidine triphosphate; Dihydroxyacetone phosphate; Glycerol 3-phosphate; Hydrogen Ion; LPA(18:1(9Z)/0:0); NAD; NADH; Oleoyl-CoA; PA(18:1(9Z)/18:1(9Z)); PG(18:1(9Z)/18:1(9Z)); PGP(18:1(9Z)/18:1(9Z)); Phosphate; Pyrophosphate; Water

Summary:
Cardiolipin (CL) is an important component of the inner mitochondrial membrane where it constitutes about 20% of the total lipid composition. It is essential for the optimal function of numerous enzymes that are involved in mitochondrial energy metabolism (Wikipedia). Cardiolipin biosynthesis occurs mainly in the mitochondria, but there also exists an alternative synthesis route for CDP-diacylglycerol that takes place in the endoplasmic reticulum. This second route may supplement this pathway. All membrane-localized enzymes are coloured dark green in the image. First, dihydroxyacetone phosphate (or glycerone phosphate) from glycolysis is used by the cytosolic enzyme glycerol-3-phosphate dehydrogenase [NAD(+)] to synthesize sn-glycerol 3-phosphate. Second, the mitochondrial outer membrane enzyme glycerol-3-phosphate acyltransferase esterifies an acyl-group to the sn-1 position of sn-glycerol 3-phosphate to form 1-acyl-sn-glycerol 3-phosphate (lysophosphatidic acid or LPA). Third, the enzyme 1-acyl-sn-glycerol-3-phosphate acyltransferase converts LPA into phosphatidic acid (PA or 1,2-diacyl-sn-glycerol 3-phosphate) by esterifying an acyl-group to the sn-2 position of the glycerol backbone. PA is then transferred to the inner mitochondrial membrane to continue cardiolipin synthesis. Fourth, magnesium-dependent phosphatidate cytidylyltransferase catalyzes the conversion of PA into CDP-diacylglycerol. Fifth, CDP-diacylglycerol--glycerol-3-phosphate 3-phosphatidyltransferase synthesizes phosphatidylglycerophosphate (PGP). Sixth, phosphatidylglycerophosphatase and protein-tyrosine phosphatase dephosphorylates PGP to form phosphatidylglycerol (PG). Last, cardiolipin synthase catalyzes the synthesis of cardiolipin by transferring a phosphatidyl group from a second CDP-diacylglycerol to PG. It requires a divalent metal cation cofactor.

References:
PMID 22409430